Methionine Metabolism in Bacillus subtilis subsp. subtilis str. 168
Subsystem of puh1_transposed_filled_constrained (YahyaFarooqi/AntiGEM), a genome-scale metabolic model of Bacillus subtilis subsp. subtilis str. 168. It holds 7 reactions and 6 genes.
The model file names no subsystems; reactions are grouped by the subsystem or pathway that their identifiers have in BiGG, VMH, KEGG or MetaCyc, so a group may be only a fragment of its pathway.

- S-Adenosyl-L-methionine + Cytosine <=> 5-Methylcytosine + S-Adenosyl-L-homocysteine + H+ in the cytosol. Cytosine 5 methyltransferase (EC 2.1.1.37), encoded by mtbP [BSU20250].
- L-Homoserine + Succinyl-CoA <=> Coenzyme A + O-Succinyl-L-homoserine in the cytosol. Homoserine O-succinyltransferase (EC 2.3.1.46), encoded by metAA [BSU21910].
- Hydrogen sulfide + O-Succinyl-L-homoserine => L-Homocysteine + Succinate in the cytosol. O succinylhomoserine lyase  H2S (EC 2.5.1.48, 2.5.1.-), encoded by metI [BSU11870].
- L-Homocysteine + L-Serine => L-Cystathionine + H2O in the cytosol. Cystathionine beta synthase (EC 4.2.1.22), encoded by mccA [BSU27260].
- L-Cystathionine + H2O => 2-Oxobutanoate + L-Cysteine + Ammonium in the cytosol. Cystathionine g lyase (EC 4.4.1.1), encoded by mccB [BSU27250].
- 5-Methyltetrahydrofolate + L-Homocysteine => H+ + L-Methionine + 5,6,7,8-Tetrahydrofolate in the cytosol. Methionine synthase (EC 2.1.1.13), encoded by metE [BSU13180].
- H2O + O-Succinyl-L-homoserine => 2-Oxobutanoate + H+ + Ammonium + Succinate in the cytosol. O succinylhomoserine lyase  elimination   reversible (EC 4.2.99.9, 2.5.1.48), encoded by metI [BSU11870].

Genes: mccB, mccA, mtbP, metAA, metE, metI